Histidine metabolism in Streptococcus agalactiae GB00084
Subsystem of AGORA2 Streptococcus agalactiae GB00084, a genome-scale metabolic model of Streptococcus agalactiae GB00084, version 2.01. It holds 13 reactions and 5 genes.

1. ATP phosphoribosyltransferase (ATPPRT), EC 2.4.2.17
   ATP + 5-Phospho-alpha-D-ribose 1-diphosphate → Diphosphate + 1-(5-Phosphoribosyl)-ATP  (cytosol)

2. phosphoribosyl-ATP pyrophosphatase (PRATPP), EC 3.6.1.31
   H2O + 1-(5-Phosphoribosyl)-ATP → H+ + Diphosphate + 1-(5-Phosphoribosyl)-AMP  (cytosol)

3. phosphoribosyl-AMP cyclohydrolase (PRAMPC), EC 3.5.4.19
   H2O + 1-(5-Phosphoribosyl)-AMP → 1-(5-Phosphoribosyl)-5-[(5-phosphoribosylamino)methylideneamino]imidazole-4-carboxamide  (cytosol)

4. 1-(5-phosphoribosyl)-5-[(5-phosphoribosylamino)methylideneamino)imidazole-4-carboxamide isomerase (PRMICI), EC 5.3.1.16
   1-(5-Phosphoribosyl)-5-[(5-phosphoribosylamino)methylideneamino]imidazole-4-carboxamide ⇌ 5-[(5-phospho-1-deoxyribulos-1-ylamino)methylideneamino]-1-(5-phosphoribosyl)imidazole-4-carboxamide  (cytosol)

5. Imidazole-glycerol-3-phosphate synthase (IG3PS), EC 2.4.2.-
   L-glutamine + 5-[(5-phospho-1-deoxyribulos-1-ylamino)methylideneamino]-1-(5-phosphoribosyl)imidazole-4-carboxamide → 5-Amino-1-(5-Phospho-D-ribosyl)imidazole-4-carboxamide + D-erythro-1-(Imidazol-4-yl)glycerol 3-phosphate + L-glutamate + H+  (cytosol)

6. imidazoleglycerol-phosphate dehydratase (IGPDH), EC 4.2.1.19
   D-erythro-1-(Imidazol-4-yl)glycerol 3-phosphate → H2O + 3-(Imidazol-4-yl)-2-oxopropyl phosphate  (cytosol)

7. Histidinol-phosphate aminotransferase (EC 2.6.1.9) (HSTPTr)
   2-Oxoglutarate + L-Histidinol phosphate ⇌ L-glutamate + 3-(Imidazol-4-yl)-2-oxopropyl phosphate  (cytosol)

8. formimidoylglutamase (FGLU), EC 3.5.3.8
   N-Formimidoyl-L-glutamate + H2O + H+ → Formamide + L-glutamate  (cytosol)
   Genes: SAG0308_RS115825

9. histidinol-phosphatase (HISTP), EC 3.1.3.15
   H2O + L-Histidinol phosphate → L-Histidinol + phosphate  (cytosol)

10. histidinol dehydrogenase (HISTD), EC 1.1.1.23
   H2O + L-Histidinol + 2 NAD+ → 3 H+ + L-histidine + 2 NADH  (cytosol)

11. Histidine Decarboxylase (HISDC), EC 4.1.1.22, 4.1.1.28
   H+ + L-histidine → CO2 + Histamine  (cytosol)
   Genes: WP_000019270.1 or SAG0308_RS119495

12. Imidazole Acetaldeyde Dehydrogenase (IMACTD), EC 1.2.1.3
   H2O + imidazole-4-acetaldehyde + NAD+ → 2 H+ + imidazol-4-ylacetate + NADH  (cytosol)
   Genes: WP_000323650.1

13. N-Formyl-L-aspartate amidohydrolase (NFASPAH)
   H2O + N-Formyl-L-aspartate ⇌ L-aspartate + Formate  (cytosol)
   Genes: SAG0308_RS112570

Genes: SAG0308_RS115825, WP_000019270.1, SAG0308_RS119495, WP_000323650.1, SAG0308_RS112570